Oxidative Phosphorylation in an organism or community that the file does not name
Subsystem of SRR9206030.asm1 (Gibbons-Lab/2021_microbiome_course_data), a genome-scale metabolic model of an organism or community that the file does not name. It holds 24 reactions and 37 genes.
The model file names no subsystems; reactions are grouped by the subsystem or pathway that their identifiers have in BiGG, VMH, KEGG or MetaCyc, so a group may be only a fragment of its pathway.

1. ATP synthase (four protons for one ATP) (periplasm), EC 3.6.3.14
   ADP [cytosol] + 4 H+ [periplasm] + Phosphate [cytosol] <-> ATP [cytosol] + H2O [cytosol] + 3 H+ [cytosol]
   Genes: (k141_15_30 and k141_15_31) or (k141_15_31 and k141_15_38) or (k141_15_31 and k141_15_35 and k141_15_38) or (k141_15_31 and k141_15_33 and k141_15_35 and k141_15_38)
   MetaNetX MNXR96136

2. Calcium transport via ABC system, EC 3.6.3.8
   ATP [cytosol] + Calcium [extracellular space] + H2O [cytosol] -> ADP [cytosol] + Calcium [cytosol] + H+ [cytosol] + Phosphate [cytosol]
   Genes: k141_65_115
   Rhea 18105, 18106; MetaNetX MNXR96434

3. Cytochrome oxidase bd (ubiquinol-8: 2 protons)
   2 H+ [cytosol] + 0.5 O2 [cytosol] + Ubiquinol-8 [cytosol] -> H2O [cytosol] + 2 H+ [extracellular space] + Ubiquinone-8 [cytosol]
   Genes: k141_70_182
   MetaNetX MNXR97031

4. Cytochrome oxidase bd (ubiquinol-8: 2 protons) (periplasm)
   2 H+ [cytosol] + 0.5 O2 [cytosol] + Ubiquinol-8 [cytosol] -> H2O [cytosol] + 2 H+ [periplasm] + Ubiquinone-8 [cytosol]
   Genes: k141_70_182
   MetaNetX MNXR97031

5. Hydrogenase (ubiquinone-8: 2 protons) (periplasm)
   Hydrogen [cytosol] + 2 H+ [cytosol] + Ubiquinone-8 [cytosol] -> 2 H+ [periplasm] + Ubiquinol-8 [cytosol]
   Genes: k141_74_159
   Rhea 29059, 29060; MetaNetX MNXR100753

6. L-Lactate dehydrogenase (ubiquinone), EC 1.1.2.3
   L-Lactate + Ubiquinone-8 -> Pyruvate + Ubiquinol-8  (cytosol)
   Genes: k141_87_75
   MetaNetX MNXR101273

7. Pyruvate oxidase
   H2O + Pyruvate + Ubiquinone-8 -> Acetate + CO2 + Ubiquinol-8  (cytosol)
   Genes: k141_123_6
   Rhea 29167, 29168; MetaNetX MNXR103067

8. NADH dehydrogenase (ubiquinone-8 & 3 protons) (periplasm), EC 1.6.5.3
   4 H+ [cytosol] + NADH [cytosol] + Ubiquinone-8 [cytosol] -> 3 H+ [periplasm] + NAD+ [cytosol] + Ubiquinol-8 [cytosol]
   Genes: (k141_19_68 and k141_74_158 and k141_74_159 and k141_74_160 and k141_74_161 and k141_74_163 and k141_74_165) or (k141_19_68 and k141_74_158 and k141_74_159 and k141_74_160 and k141_74_161 and k141_74_163 and k141_74_165 and k141_74_167) or (k141_19_66 and k141_19_68 and k141_74_158 and k141_74_159 and k141_74_160 and k141_74_163 and k141_74_164 and k141_74_165 and k141_74_167)
   MetaNetX MNXR101864

9. NADH dehydrogenase (demethylmenaquinone-8 & 3 protons) (periplasm), EC 1.6.5.3
   2-Demethylmenaquinone 8 [cytosol] + 4 H+ [cytosol] + NADH [cytosol] -> 2-Demethylmenaquinol 8 [cytosol] + 3 H+ [periplasm] + NAD+ [cytosol]
   Genes: (k141_19_68 and k141_74_158 and k141_74_159 and k141_74_160 and k141_74_161 and k141_74_163 and k141_74_165) or (k141_19_68 and k141_74_158 and k141_74_159 and k141_74_160 and k141_74_161 and k141_74_163 and k141_74_165 and k141_74_167)
   MetaNetX MNXR101866

10. NADH dehydrogenase (ubiquinone-8 )
   H+ + NADH + Ubiquinone-8 -> NAD+ + Ubiquinol-8  (cytosol)
   Genes: k141_74_167 or k141_86_207 or (k141_19_66 and k141_19_68 and k141_74_159 and k141_74_160 and k141_74_161 and k141_74_163 and k141_74_165 and k141_74_166)
   Rhea 29107, 29108; MetaNetX MNXR101872

11. NADH dehydrogenase (demethylmenaquinone-8 & 0 protons)
   2-Demethylmenaquinone 8 + H+ + NADH -> 2-Demethylmenaquinol 8 + NAD+  (cytosol)
   Genes: k141_86_207 or (k141_19_68 and k141_74_159 and k141_74_160 and k141_74_161 and k141_74_163 and k141_74_165) or (k141_19_66 and k141_19_68 and k141_74_159 and k141_74_160 and k141_74_161 and k141_74_163 and k141_74_165 and k141_74_166)
   Rhea 30507, 30508; MetaNetX MNXR101876

12. NAD transhydrogenase, EC 1.6.1.1, 1.6.1.2, 1.6.1.3
   NAD+ + NADPH -> NADH + NADP+  (cytosol)
   Genes: k141_78_53 or k141_86_186 or k141_87_64
   Rhea 11692, 11693; KEGG R00112; MetaNetX MNXR101898

13. Nitrite Reductase (NADH), EC 1.7.1.15, 1.7.1.4
   5 H+ + 3 NADH + Nitrite -> 2 H2O + 3 NAD+ + Ammonium  (cytosol)
   Genes: k141_65_67
   Rhea 24628, 24629; KEGG R00787; MetaNetX MNXR102062

14. Polyphosphate kinase
   ATP + Phosphate -> ADP + Diphosphate  (cytosol)
   Genes: k141_17_21 or k141_20_30 or k141_94_110

15. Polyphosphate kinase
   ATP + Diphosphate -> ADP + Inorganic triphosphate  (cytosol)
   Genes: k141_17_21 or k141_20_30 or k141_94_110

16. Quinol monooxygenase (Ubiquinol-8)
   2 O2 + Ubiquinol-8 -> 2 H+ + 2 Superoxide anion + Ubiquinone-8  (cytosol)
   Rhea 29175, 29176; MetaNetX MNXR103392

17. Succinate dehyrdogenase
   FADH2 + Ubiquinone-8 -> FAD + Ubiquinol-8  (cytosol)
   Genes: k141_79_16
   MetaNetX MNXR104630

18. Succinate dehydrogenase (irreversible)
   Ubiquinone-8 + Succinate -> Fumarate + Ubiquinol-8  (cytosol)
   Genes: k141_81_88 or (k141_102_4 and k141_81_88)
   Rhea 29187, 29188; MetaNetX MNXR99641

19. NAD(P) transhydrogenase (periplasm), EC 1.6.1.1
   2 H+ [periplasm] + NADH [cytosol] + NADP+ [cytosol] -> 2 H+ [cytosol] + NAD+ [cytosol] + NADPH [cytosol]
   Genes: k141_78_53 or k141_86_186
   MetaNetX MNXR104805

20. Thioredoxin reductase (NADPH), EC 1.6.4.5, 1.8.1.9
   H+ + NADPH + Oxidized thioredoxin -> NADP+ + Reduced thioredoxin  (cytosol)
   Genes: k141_121_112 or k141_20_14 or k141_27_145 or k141_78_53 or k141_94_10 or k141_98_59 or (k141_121_112 and k141_98_59) or (k141_27_145 and k141_98_59)
   KEGG R02016; MetaNetX MNXR104766

21. Cytochrome oxidase bd (menaquinol-8: 2 protons) (periplasm)
   2 H+ [cytosol] + Menaquinol 8 [cytosol] + 0.5 O2 [cytosol] -> H2O [cytosol] + 2 H+ [periplasm] + Menaquinone 8 [cytosol]
   Genes: k141_70_182 or (k141_26_20 and k141_70_182)
   MetaNetX MNXR97032

22. L-Lactate dehydrogenase (menaquinone), EC 1.1.2.3
   L-Lactate + Menaquinone 8 -> Menaquinol 8 + Pyruvate  (cytosol)
   Genes: k141_87_75
   MetaNetX MNXR101275

23. NADH dehydrogenase (menaquinone-8 & 0 protons)
   H+ + Menaquinone 8 + NADH -> Menaquinol 8 + NAD+  (cytosol)
   Genes: k141_86_207 or (k141_19_68 and k141_74_159 and k141_74_160 and k141_74_161 and k141_74_163 and k141_74_165) or (k141_19_66 and k141_19_68 and k141_74_159 and k141_74_160 and k141_74_161 and k141_74_163 and k141_74_165 and k141_74_166)
   Rhea 29243, 29244; MetaNetX MNXR101863

24. NADH dehydrogenase (menaquinone-8 & 3 protons) (periplasm), EC 1.6.5.3
   4 H+ [cytosol] + Menaquinone 8 [cytosol] + NADH [cytosol] -> 3 H+ [periplasm] + Menaquinol 8 [cytosol] + NAD+ [cytosol]
   Genes: (k141_19_68 and k141_74_158 and k141_74_159 and k141_74_160 and k141_74_161 and k141_74_163 and k141_74_165) or (k141_19_68 and k141_74_158 and k141_74_159 and k141_74_160 and k141_74_161 and k141_74_163 and k141_74_165 and k141_74_167)
   MetaNetX MNXR101865